One subsystem of Path2Models BMID000000141484, a genome-scale metabolic model of Sulfolobus acidocaldarius (strain ATCC 33909 / DSM 639 / JCM 8929 / NBRC 15157 / NCIMB 11770): 21 reactions and 57 genes.
The model assigns no subsystems; reactions are grouped by the KEGG pathway of their KEGG reaction, so a group may be only a fragment of its pathway. Arrows are two-way because the pipeline did not curate directions.

1. D-fructose-1,6-bisphosphate D-glyceraldehyde-3-phosphate-lyase (glycerone-phosphate-forming), EC 4.1.2.13
   D-fructofuranose 1,6-bisphosphate(4-) <=> D-glyceraldehyde 3-phosphate + glycerone phosphate  (intracellular)
   Genes: fbp

2. D-Fructose-1,6-bisphosphate 1-phosphohydrolase, EC 3.1.3.11
   H2O + D-fructofuranose 1,6-bisphosphate(4-) <=> beta-D-fructofuranose 6-phosphate(2-) + phosphate  (intracellular)
   Genes: fbp

3. D-arabino-hex-3-ulose-6-phosphate isomerase, EC 5.3.1.27
   beta-D-fructofuranose 6-phosphate(2-) <=> D-arabino-hex-3-ulose 6-phosphate(2-)  (intracellular)
   Genes: hxlB

4. D-arabino-hex-3-ulose-6-phosphate formaldehyde-lyase (D-ribulose-5-phosphate-forming), EC 4.1.2.-, 4.1.2.43
   D-ribulose 5-phosphate(2-) + formaldehyde <=> D-arabino-hex-3-ulose 6-phosphate(2-)  (intracellular)
   Genes: SACI_RS03840

5. ATP:D-fructose-6-phosphate 1-phosphotransferase, EC 2.7.1.11
   H(+) + D-fructofuranose 1,6-bisphosphate(4-) + ADP <=> ATP + beta-D-fructofuranose 6-phosphate(2-)  (intracellular)
   Genes: fbp

6. Acetate:CoA ligase (AMP-forming), EC 6.2.1.1
   diphosphate(3-) + AMP + acetyl-CoA(4-) <=> CoA + acetate + ATP  (intracellular)
   Genes: SACI_RS00115 or acs or SACI_RS08485 or SACI_RS09970 or SACI_RS10805 or SACI_RS11120 or MetaCyc_GH9J_25_MONOMER or MetaCyc_GH9J_304_MONOMER or MetaCyc_GH9J_1161_MONOMER or MetaCyc_GH9J_1743_MONOMER or MetaCyc_GH9J_2022_MONOMER or MetaCyc_GH9J_2191_MONOMER or MetaCyc_GH9J_2254_MONOMER

7. phosphate:oxaloacetate carboxy-lyase (adding phosphate;phosphoenolpyruvate-forming), EC 4.1.1.31
   H(+) + oxaloacetate + phosphate <=> CO(2) + H2O + phosphoenolpyruvate  (intracellular)
   Genes: ppcA or SACI_RS05240

8. pyruvate:ferredoxin 2-oxidoreductase (CoA-acetylating), EC 1.2.7.-, 1.2.7.1
   H(+) + CO(2) + reduced ferredoxin + acetyl-CoA(4-) <=> CoA + oxidized ferredoxin + pyruvate  (intracellular)
   Genes: SACI_RS05190 or SACI_RS10880 or SACI_RS10885 or SACI_RS10890 or porB or SACI_RS00645 or SACI_RS01655 or MetaCyc_GH9J_2206_MONOMER or MetaCyc_GH9J_2207_MONOMER or MetaCyc_GH9J_2208_MONOMER or MetaCyc_GH9J_2209_MONOMER

9. ATP:pyruvate,water phosphotransferase, EC 2.7.9.2
   H2O + pyruvate + ATP <=> 2 H(+) + AMP + phosphoenolpyruvate + phosphate  (intracellular)
   Genes: ppsA or pyk or MetaCyc_GH9J_1395_MONOMER

10. 2-phospho-D-glycerate hydro-lyase (phosphoenolpyruvate-forming), EC 4.2.1.11
   H2O + phosphoenolpyruvate <=> 2-phospho-D-glycerate  (intracellular)
   Genes: eno or MetaCyc_GH9J_1355_MONOMER

11. 2-Phospho-D-glycerate 2,3-phosphomutase, EC 5.4.2.1, 5.4.2.4
   3-phospho-D-glycerate <=> 2-phospho-D-glycerate  (intracellular)
   Genes: SACI_RS00190 or SACI_RS04010 or MetaCyc_GH9J_43_MONOMER or MetaCyc_GH9J_823_MONOMER

12. ATP:(R)-glycerate 2-phosphotransferase, EC 2.7.1.165, 2.7.1.31
   H(+) + 2-phospho-D-glycerate + ADP <=> D-glycerate + ATP  (intracellular)
   Genes: SACI_RS00535

13. Formate:NAD+ oxidoreductase, EC 1.2.1.2
   formate + NAD(+) <=> NADH(2-) + CO(2)  (intracellular)
   Genes: fdhF or MetaCyc_GH9J_316_MONOMER or MetaCyc_GH9J_318_MONOMER

14. formate:NADP+ oxidoreductase, EC 1.2.1.2, 1.2.1.43
   formate + NADP(+) <=> CO(2) + NADPH  (intracellular)
   Genes: fdhF or MetaCyc_GH9J_316_MONOMER

15. (S)-malate:NAD+ oxidoreductase, EC 1.1.1.299, 1.1.1.37, 1.1.1.38
   H(+) + NADH(2-) + oxaloacetate <=> NAD(+) + (S)-malate  (intracellular)
   Genes: SACI_RS01200

16. 3-Phospho-D-glycerate:NAD+ 2-oxidoreductase, EC 1.1.1.95
   H(+) + NADH(2-) + 3-phospho-hydroxypyruvate <=> 3-phospho-D-glycerate + NAD(+)  (intracellular)
   Genes: SACI_RS01205 or SACI_RS06545

17. Coenzyme B:coenzyme M:methanophenazine oxidoreductase, EC 1.8.98.1
   methanophenazine + coenzyme M + Coenzyme B <=> CoM-S-S-CoB(4-) + dihydromethanophenazine  (intracellular)
   Genes: SACI_RS01590 or SACI_RS01595 or SACI_RS01605 or SACI_RS01610 or SACI_RS01635

18. 5,10-Methylenetetrahydrofolate:glycine hydroxymethyltransferase, EC 2.1.2.1
   (6R)-5,10-methylenetetrahydrofolate + H2O + glycine <=> L-serine + (6S)-5,6,7,8-tetrahydrofolate  (intracellular)
   Genes: glyA or gcvT or MetaCyc_GH9J_1336_MONOMER

19. 5,10-methylenetetrahydromethanopterin:glycine hydroxymethyltransferase, EC 2.1.2.-, 2.1.2.1
   H2O + glycine + 5,10-methylenetetrahydromethanopterin(3-) <=> L-serine + 5,6,7,8-tetrahydromethanopterin(3-)  (intracellular)
   Genes: glyA

20. carbon monoxide dehydrogenase/acetyl-CoA synthase (CODH/ACS), EC 1.2.7.4, 1.2.99.2, 2.1.1.245, 2.3.1.-, 2.3.1.169
   H(+) + acetyl-CoA(4-) + 5,6,7,8-tetrahydromethanopterin(3-) <=> CoA + 5-methyl-5,6,7,8-tetrahydromethanopterin + carbon monoxide(1+)  (intracellular)
   Genes: cutB or cutC or cutB or cutC or cutA

21. L-Serine:glyoxylate aminotransferase, EC 2.6.1.45
   L-serine + glyoxylate <=> glycine + 3-hydroxypyruvate  (intracellular)
   Genes: glyA or MetaCyc_GH9J_1347_MONOMER

Genes: fbp, eno, MetaCyc_GH9J_1355_MONOMER, SACI_RS00190, SACI_RS04010, MetaCyc_GH9J_43_MONOMER, MetaCyc_GH9J_823_MONOMER, SACI_RS05190, SACI_RS10880, SACI_RS10885, SACI_RS10890, porB, SACI_RS00645, SACI_RS01655, MetaCyc_GH9J_2206_MONOMER, MetaCyc_GH9J_2207_MONOMER, MetaCyc_GH9J_2208_MONOMER, MetaCyc_GH9J_2209_MONOMER, SACI_RS00115, acs, SACI_RS08485, SACI_RS09970, SACI_RS10805, SACI_RS11120, MetaCyc_GH9J_25_MONOMER, MetaCyc_GH9J_304_MONOMER, MetaCyc_GH9J_1161_MONOMER, MetaCyc_GH9J_1743_MONOMER, MetaCyc_GH9J_2022_MONOMER, MetaCyc_GH9J_2191_MONOMER, MetaCyc_GH9J_2254_MONOMER, SACI_RS01200, SACI_RS00535, SACI_RS03840, hxlB, SACI_RS01205, SACI_RS06545, glyA, gcvT, MetaCyc_GH9J_1336_MONOMER, ppcA, SACI_RS05240, ppsA, pyk, MetaCyc_GH9J_1395_MONOMER, fdhF, MetaCyc_GH9J_316_MONOMER, MetaCyc_GH9J_318_MONOMER, cutB, cutC, cutA, SACI_RS01590, SACI_RS01595, SACI_RS01605, SACI_RS01610, SACI_RS01635, MetaCyc_GH9J_1347_MONOMER

Subsystem: Methane metabolism